Folate biosynthesis in Lactobacillus delbrueckii subsp. lactis DSM 20072
Subsystem of Lactobacillus delbrueckii subsp. lactis DSM 20072 (Tjmoutinho/Lactobacillus), a genome-scale metabolic model of Lactobacillus delbrueckii subsp. lactis DSM 20072. It holds 12 reactions and 7 genes.
The model file names no subsystems; reactions are grouped by the subsystem or pathway that their identifiers have in BiGG, VMH, KEGG or MetaCyc, so a group may be only a fragment of its pathway.

1. GTP 8,9-hydrolase (rxn00302_c), EC 3.5.4.16
   H2O + GTP -> Formamidopyrimidine nucleoside triphosphate  (cytosol)
   Genes: 888027_._3_._peg_._32

2. formamidopyrimidine nucleoside triphosphate amidohydrolase (rxn03419_c), EC 3.5.4.16
   H2O + Formamidopyrimidine nucleoside triphosphate <-> Formate + H+ + 2,5-Diaminopyrimidine nucleoside triphosphate  (cytosol)
   Genes: 888027_._3_._peg_._32

3. 2,5-Diaminopyrimidine nucleoside triphosphate mutase (rxn03421_c), EC 3.5.4.16
   2,5-Diaminopyrimidine nucleoside triphosphate <-> 2,5-Diamino-6-(5'-triphosphoryl-3',4'-trihydroxy-2'-oxopentyl)- amino-4-oxopyrimidine  (cytosol)
   Genes: 888027_._3_._peg_._32

4. 2-Amino-4-hydroxy-6-(erythro-1,2,3-trihydroxypropyl) dihydropteridine triphosphate hydrolase (rxn03174_c), EC 3.5.4.16
   2,5-Diamino-6-(5'-triphosphoryl-3',4'-trihydroxy-2'-oxopentyl)- amino-4-oxopyrimidine -> H2O + 7,8-Dihydroneopterin 3'-triphosphate  (cytosol)
   Genes: 888027_._3_._peg_._32

5. Dihydroneopterin triphosphate pyrophosphatase (rxn03173_c), EC 3.6.1.-, 3.6.1.67
   H2O + 7,8-Dihydroneopterin 3'-triphosphate -> PPi + 2 H+ + Dihydroneopterin phosphate  (cytosol)
   Genes: 888027_._3_._peg_._35

6. Dihydroneopterin monophosphate dephosphorylase (rxn03168_c), EC 3.6.1.-
   H2O + Dihydroneopterin phosphate -> Phosphate + Dihydroneopterin  (cytosol)
   Genes: 888027_._3_._peg_._35

7. 2-amino-4-hydroxy-6-(D-erythro-1,2,3-trihydroxypropyl)-7,8-dihydropteridine glycolaldehyde-lyase (rxn02504_c), EC 4.1.2.25
   Dihydroneopterin <-> Glycolaldehyde + 6-hydroxymethyl dihydropterin  (cytosol)
   Genes: 888027_._3_._peg_._31

8. ATP:2-amino-4-hydroxy-6-hydroxymethyl-7,8-dihydropteridine 6'-pyrophosphotransferase (rxn02503_c), EC 2.7.6.3
   ATP + 6-hydroxymethyl dihydropterin <-> AMP + H+ + 2-Amino-4-hydroxy-6-hydroxymethyl-7-8-dihydropteridinediphosphate  (cytosol)
   Genes: 888027_._3_._peg_._32

9. 2-amino-4-hydroxy-6-hydroxymethyl-7,8-dihydropteridine-diphosphate:4-aminobenzoate 2-amino-4-hydroxydihydropteridine-6-methenyltransferase (rxn02201_c), EC 2.5.1.15
   ABEE + 2-Amino-4-hydroxy-6-hydroxymethyl-7-8-dihydropteridinediphosphate -> PPi + H+ + Dihydropteroate  (cytosol)
   Genes: 888027_._3_._peg_._34 or 888027_._3_._peg_._466

10. 2-amino-4-hydroxy-6-hydroxymethyl-7,8-dihydropteridine:4-aminobenzoate 2-amino-4-hydroxydihydropteridine-6-methenyltransferase (rxn02200_c), EC 2.5.1.15
   ABEE + 6-hydroxymethyl dihydropterin <-> H2O + Dihydropteroate  (cytosol)
   Genes: 888027_._3_._peg_._34 or 888027_._3_._peg_._466

11. 7,8-dihydropteroate:L-glutamate ligase (ADP-forming) (rxn01603_c), EC 6.3.2.12, 6.3.2.17
   ATP + L-Glutamate + Dihydropteroate -> ADP + Phosphate + H+ + Dihydrofolate  (cytosol)
   Genes: (888027_._3_._peg_._1640 or 888027_._3_._peg_._33) and (888027_._3_._peg_._1640 or 888027_._3_._peg_._33)

12. Tetrahydrofolate:L-glutamate gamma-ligase (ADP-forming) (rxn00689_c), EC 6.3.2.17
   ATP + L-Glutamate + Tetrahydrofolate -> ADP + Phosphate + H+ + THF-L-glutamate  (cytosol)
   Genes: (888027_._3_._peg_._1640 or 888027_._3_._peg_._33) and (888027_._3_._peg_._1640 or 888027_._3_._peg_._33)

Genes: 888027_._3_._peg_._34, 888027_._3_._peg_._466, 888027_._3_._peg_._31, 888027_._3_._peg_._35, 888027_._3_._peg_._32, 888027_._3_._peg_._1640, 888027_._3_._peg_._33